24_shewanella_putrefaciens_gca_900636665 (hariszaf/metabolic_toy_model): Vitamin B6 metabolism
Organism: an organism or community that the file does not name
9 reactions and 8 genes.
The model file names no subsystems; reactions are grouped by the subsystem or pathway that their identifiers have in BiGG, VMH, KEGG or MetaCyc, so a group may be only a fragment of its pathway.

1. pyridoxine 5'-phosphate synthase, EC 2.6.99.2
   1-deoxy-D-xylulose5-phosphate + 3-Amino-2-oxopropyl phosphate → 2 H2O + Phosphate + H+ + Pyridoxine phosphate  (cytosol)
   Genes: ENSB:L5V8mOytfUlsAXa

2. Pyridoxine 5-phosphate:oxygen oxidoreductase (deaminating), EC 1.4.3.5
   O2 + Pyridoxine phosphate → Pyridoxal phosphate + H2O2  (cytosol)
   Genes: ENSB:9Yxp_gcw8WvpMND

3. pyridoxal-5'-phosphate phosphohydrolase, EC 3.1.3.74
   H2O + Pyridoxal phosphate → Phosphate + Pyridoxal  (cytosol)
   Genes: ENSB:KMc2tc4itX6JN17

4. D-erythrose 4-phosphate:NAD+ oxidoreductase, EC 1.2.1.72
   H2O + NAD + D-Erythrose4-phosphate → NADH + 2 H+ + 4-Phosphoerythronate  (cytosol)
   Genes: ENSB:exkWT8Lvy4T4WWX

5. 4-phospho-D-erythronate:NAD+ 2-oxidoreductase, EC 1.1.1.290
   NAD + 4-Phosphoerythronate ⇌ NADH + H+ + 2-Oxo-3-hydroxy-4-phosphobutanoate  (cytosol)
   Genes: ENSB:WzD_Z-MI034hPuR

6. O-Phospho-4-hydroxy-L-threonine:2-oxoglutarate aminotransferase, EC 2.6.1.52
   2-Oxoglutarate + 4-(Phosphonooxy)-threonine ⇌ L-Glutamate + 2-Oxo-3-hydroxy-4-phosphobutanoate  (cytosol)
   Genes: ENSB:yRqUYvZBtjGXYev

7. Pyridoxamine-5'-phosphate:oxygen oxidoreductase (deaminating), EC 1.4.3.5
   H2O + O2 + Pyridoxamine phosphate → NH3 + Pyridoxal phosphate + H2O2  (cytosol)
   Genes: ENSB:9Yxp_gcw8WvpMND

8. NAD-dependent threonine 4-phosphate dehydrogenase, EC 1.1.1.262
   NAD + 4-(Phosphonooxy)-threonine ⇌ NADH + H+ + 2-Amino-3-oxo-4-phosphonooxybutyrate  (cytosol)
   Genes: ENSB:y7vKuwjg_6j873O

9. O-Phospho-4-hydroxy-L-threonine phospho-lyase (adding water), EC 4.2.3.1
   H2O + 4-(Phosphonooxy)-threonine → Phosphate + 4-Hydroxy-L-threonine  (cytosol)
   Genes: ENSB:ayQbxYS4lU0Lve0

Genes: ENSB:L5V8mOytfUlsAXa, ENSB:exkWT8Lvy4T4WWX, ENSB:9Yxp_gcw8WvpMND, ENSB:y7vKuwjg_6j873O, ENSB:KMc2tc4itX6JN17, ENSB:WzD_Z-MI034hPuR, ENSB:ayQbxYS4lU0Lve0, ENSB:yRqUYvZBtjGXYev